A KEGG organism pathway
Organism: Staphylococcus warneri (Prokaryotes > Bacteria > Bacilli > Staphylococcus)
Derived from the reference map by orthology, which does not show that the pathway is active here.

[Reaction sequence 1]
1) Nitrate => Nitrite. Nitrite + Acceptor + H2O <=> Nitrate + Reduced acceptor (R00798, EC 1.7.99.-). Catalysed by nitrate reductase / nitrite oxidoreductase, alpha subunit: narZ (A284_02455); nitrate reductase / nitrite oxidoreductase, beta subunit: narY (A284_02460); nitrate reductase gamma subunit: A284_02470. Alternatively: Nitrate + Hydroquinone <=> Nitrite + Quinone + H2O (R09497, EC 1.7.5.1). Catalysed by nitrate reductase / nitrite oxidoreductase, alpha subunit: narZ; nitrate reductase / nitrite oxidoreductase, beta subunit: narY; nitrate reductase gamma subunit: A284_02470.
2) Nitrite => Ammonia. Ammonia + 3 NAD+ + 2 H2O <=> Nitrite + 3 NADH + 3 H+ (R00787, EC 1.7.1.4). Catalysed by nitrite reductase [NAD(P)H] small subunit: A284_02440; nitrite reductase [NAD(P)H] large subunit: A284_02435.

Name of this pathway: Nitrogen cycle - Staphylococcus warneri
KEGG pathway swa01310
Class: Pathway map
